Aliivibrio_sp_A11_bc57_testmultiplegenomes (TheMEMOLab/SalmonMicrobialGenomeAtlas_SMGA): Glyoxylate and dicarboxylate metabolism
Organism: an organism or community that the file does not name
9 reactions and 11 genes.
The model file names no subsystems; reactions are grouped by the subsystem or pathway that their identifiers have in BiGG, VMH, KEGG or MetaCyc, so a group may be only a fragment of its pathway.

1. hydrogen peroxide hydrogen peroxide oxidoreductase, EC 1.11.1.21, 1.11.1.6
   2 H2O + O2 => 2 Hydrogen peroxide  (cytosol)
   Genes: Aliivibrio_sp._A11_bc57__testmultiplegenomes.RAST.CDS.3009

2. 4 hydroxy 2 oxoglutarate glyoxylate lyase pyruvate forming, EC 4.1.3.16, 4.1.3.42
   4 Hydroxy 2 oxoglutarate <=> Pyruvate + Glyoxylate  (cytosol)
   Genes: (Aliivibrio_sp._A11_bc57__testmultiplegenomes.RAST.CDS.921 or Aliivibrio_sp._A11_bc57__testmultiplegenomes.RAST.CDS.2168 or Aliivibrio_sp._A11_bc57__testmultiplegenomes.RAST.CDS.3212) and (Aliivibrio_sp._A11_bc57__testmultiplegenomes.RAST.CDS.2168 or Aliivibrio_sp._A11_bc57__testmultiplegenomes.RAST.CDS.921 or Aliivibrio_sp._A11_bc57__testmultiplegenomes.RAST.CDS.3212)

3. Glycolate NAD plus oxidoreductase, EC 1.1.1.26, 1.1.1.29, 1.1.99.14
   H+ + Nicotinamide adenine dinucleotide - reduced + Glyoxylate => Nicotinamide adenine dinucleotide + Glycolate  (cytosol)
   Genes: Aliivibrio_sp._A11_bc57__testmultiplegenomes.RAST.CDS.2427

4. isocitrate glyoxylate lyase succinate forming, EC 4.1.3.1
   Isocitrate => Glyoxylate + Succinate  (cytosol)
   Genes: Aliivibrio_sp._A11_bc57__testmultiplegenomes.RAST.CDS.32

5. 10 Formyltetrahydrofolate amidohydrolase, EC 3.5.1.10
   H2O + 10-Formyltetrahydrofolate => H+ + Formate + 5,6,7,8-Tetrahydrofolate  (cytosol)
   Genes: Aliivibrio_sp._A11_bc57__testmultiplegenomes.RAST.CDS.304

6. Formate NAD plus oxidoreductase, EC 1.17.1.9, 1.2.1.2
   Nicotinamide adenine dinucleotide + Formate => CO2 + Nicotinamide adenine dinucleotide - reduced  (cytosol)
   Genes: Aliivibrio_sp._A11_bc57__testmultiplegenomes.RAST.CDS.777

7. 2 Phosphoglycolate phosphohydrolase, EC 3.1.3.18
   H2O + 2-Phosphoglycolate => Phosphate + Glycolate  (cytosol)
   Genes: Aliivibrio_sp._A11_bc57__testmultiplegenomes.RAST.CDS.2530

8. Glycerate NAD plus oxidoreductase, EC 1.1.1.60
   Nicotinamide adenine dinucleotide + glyc_R <=> H+ + Nicotinamide adenine dinucleotide - reduced + 2-Hydroxy-3-oxopropanoate  (cytosol)
   Genes: Aliivibrio_sp._A11_bc57__testmultiplegenomes.RAST.CDS.4094 or Aliivibrio_sp._A11_bc57__testmultiplegenomes.RAST.CDS.4175

9. Glycerate NADP plus oxidoreductase, EC 1.1.1.60
   Nicotinamide adenine dinucleotide phosphate + glyc_R <=> H+ + Nicotinamide adenine dinucleotide phosphate - reduced + 2-Hydroxy-3-oxopropanoate  (cytosol)
   Genes: Aliivibrio_sp._A11_bc57__testmultiplegenomes.RAST.CDS.4094 or Aliivibrio_sp._A11_bc57__testmultiplegenomes.RAST.CDS.4175

Genes: Aliivibrio_sp._A11_bc57__testmultiplegenomes.RAST.CDS.3009, Aliivibrio_sp._A11_bc57__testmultiplegenomes.RAST.CDS.921, Aliivibrio_sp._A11_bc57__testmultiplegenomes.RAST.CDS.2168, Aliivibrio_sp._A11_bc57__testmultiplegenomes.RAST.CDS.3212, Aliivibrio_sp._A11_bc57__testmultiplegenomes.RAST.CDS.32, Aliivibrio_sp._A11_bc57__testmultiplegenomes.RAST.CDS.777, Aliivibrio_sp._A11_bc57__testmultiplegenomes.RAST.CDS.2427, Aliivibrio_sp._A11_bc57__testmultiplegenomes.RAST.CDS.304, Aliivibrio_sp._A11_bc57__testmultiplegenomes.RAST.CDS.2530, Aliivibrio_sp._A11_bc57__testmultiplegenomes.RAST.CDS.4094, Aliivibrio_sp._A11_bc57__testmultiplegenomes.RAST.CDS.4175